Glutathione metabolism in Streptococcus equi subsp. zooepidemicus
Subsystem of 40041.89 (emmamglass/Bacterial_Pathogens_GENRE_Database), a genome-scale metabolic model of Streptococcus equi subsp. zooepidemicus. It holds 4 reactions and 4 genes.
The model file names no subsystems; reactions are grouped by the subsystem or pathway that their identifiers have in BiGG, VMH, KEGG or MetaCyc, so a group may be only a fragment of its pathway.
Identifiers like seq:SZO_10470 are KEGG genes, often of other species, which seem to stand in for this genome's matching genes.

reaction | equation | compartment | EC | gene rule | PMID
Cytosol Aminopeptidase | R-S-Cysteinylglycine + H2O <-> R-S-Alanine + Glycine | cytosol | 3.4.11.1, 3.4.11.2, 3.4.11.23 | seq:SZO_10470 | -
L-cysteinylglycine dipeptidase | Cys-Gly + H2O <-> Glycine + L-Cysteine | cytosol | 3.4.11.1, 3.4.11.2, 3.4.11.23 | seq:SZO_10470 | -
GLUTATHIONE PEROXIDASE 6 | H2O2 + 2 GSH -> 2 H2O + Oxidized glutathione | cytosol | 1.11.1.9 | sez:Sez_0712 | -
Glutathione Reductase (Nadph) | NADPH + H+ + Oxidized glutathione <-> NADP + 2 GSH | cytosol | 1.6.4.2, 1.8.1.7 | llm:llmg_2331 or seu:SEQ_0994 | -